Exchange and demand reactions in an organism or community that the file does not name
Subsystem of CHCC5614 (Chrats-Melkonian/mi_cheese), a genome-scale metabolic model of an organism or community that the file does not name. It holds 171 reactions.

Boundary reactions, extracellular space, both ways: D-Glucose; H2O; 2',3'-Cyclic AMP; 2',3'-Cyclic CMP; 2',3'-Cyclic GMP; 2',3'-Cyclic UMP; 2-Dehydro-D-gluconate; H+; 2 Hydroxymethyl phenol; 2-Phosphoglycolate; D-Glycerate 2-phosphate; 3,4-Dihydroxybenzoate; L-Leucine; 3'-AMP; 3'-cmp; 3'-GMP; 3 Hydroxyphenylacetic acid; 3-Phospho-D-glycerate; 3'-UMP; L-Alanine; Chloride; Dextrin; L-Arabinose; 4-Aminobutanoate; Acetaldehyde; N-Acetyl-D-glucosamine; Choline; N-Acetyl-D-mannosamine; Phosphate; Riboflavin; R Acetoin; Ammonium; L-Malate; D-Alanyl-D-alanine; D-Alanine; L-Glutamine; Glycine; L-Serine; L-Threonine; L-Arginine; Cys-Gly; Maltose; Maltotriose; Starch n=1200 repeat units (300 repeat units amylose, 900 repeat units amylopectin, corresponds to potatoe starch); Amylose (n=300 repeat units, alpha-1,4-glc); N-Acetyl-D-glucosamine(anhydrous)N-Acetylmuramic acid; D Arabinose; Fe3+; Arbutin; L-Lysine; Ornithine; L-Aspartate; L-Phenylalanine; Arsenite; Arsenate; Potassium; L-Proline; Beta-Alanine; Cellobiose; Methanol; Alpha Methyl D glucoside; Beta Methylglucoside; Butyrate (n-C4:0); Calcium; Choline sulfate; Citrate; Magnesium; Mn2+; Co2+; Zinc; Succinate; Formate; CO2; L-Carnitine; Cu2+; Cu+; O2; L-Glutamate; Diacetyl; D-Lactate; Deoxyribose; D-Serine; Ethanolamine; Fe2+; Enterochelin; Fe-enterobactin; Folate; D-Fructose; D-Galactose; D-Glucosamine; Reduced glutathione; D-Gluconate; D Gluconate; Glycerol 3-phosphate; D-Glyceraldehyde; Glycine betaine; Glycolate; Glycogen (n=1500 repeat units) (glc alpha 1,4/6 glc); Glycerol; 4-Amino-4-deoxy-L-arabinose modified core oligosaccharide lipid A (G. metallireducens, variant 2); Guanosine; Oxidized glutathione; Hydrogen peroxide; Guanine; Hydrogen sulfide; Protoheme; L-Histidine; 4-Hydroxyphenylacetate; Hydroquinone; Hypoxanthine; L-Isoleucine; Lactose; D-Mannose; Mannobiose (beta-1,4); Mannotriose (beta-1,4); Two linked disacharide pentapeptide murein units (uncrosslinked, middle of chain); Two disacharide linked murein units, pentapeptide crosslinked tetrapeptide (A2pm->D-ala) (middle of chain); Two disacharide linked murein units, pentapeptide corsslinked tripeptide (A2pm->A2pm) (middle of chain); Three linked disacharide pentapeptide murein units (uncrosslinked, middle of chain); Three disacharide linked murein units (pentapeptide crosslinked tetrapeptide (A2pm->D-ala) tetrapeptide corsslinked tetrapeptide (A2pm->D-ala)) (middle of chain); Two disacharide linked murein units, tetrapeptide corsslinked tetrapeptide (A2pm->D-ala) (middle of chain); Three disacharide linked murein units (tetrapeptide crosslinked tetrapeptide (A2pm->D-ala) & tetrapeptide corsslinked tetrapeptide (A2pm->D-ala)) (middle of chain); Two linked disacharide pentapeptide and tetrapeptide murein units (uncrosslinked, middle of chain); Two linked disacharide tetrapeptide murein units (uncrosslinked, middle of chain); Two linked disacharide tetrapeptide and tripeptide murein units (uncrosslinked, middle of chain); Two linked disacharide pentapeptide and tripeptide murein units (uncrosslinked, middle of chain); Melibiose; L-Methionine; L Methionine S oxide; L methionine R oxide; D-Mannitol; Undecaprenyl-diphospho-N-acetylmuramoyl-(N-acetylglucosamine)-L-ala-D-glu-meso-2,6-diaminopimeloyl-D-ala-D-ala; Undecaprenyl diphosphate; Methanesulfonate; NMN; Nitrite; Nitrate; Uridine; Undecaprenyl diphosphate galactose-rhamnose-mannose-abequose-acetyl; Phenylacetic acid; Phthiocerol dimycocerosate A (Mtb); Phosphoenolpyruvate; Putrescine; Sulfate; Urate; L-Tryptophan; L-Tyrosine; L-Valine; Ribitol; Spermidine.
Boundary reactions, extracellular space, both ways: Urea; D-Ribose; L-Rhamnose; Salmochelin-S4-Fe-III; Salmochelin-S4; Salicin; Sulfur; Sucrose; Tetrathionate; Thiamin; Thymine; Trehalose; Thiosulfate; Undecaprenyl phosphate; Uracil; Xanthine; Xylan (4 backbone units, 1 glcur side chain); D-Xylose.
Boundary reactions, cytosol, leaves the system: 5'-deoxyribose; Lipoate (protein bound); (2R,4S)-2-methyl-2,3,3,4-tetrahydroxytetrahydrofuran.